P1_F2 (Mvgnu/glyclact): Lysine degradation
Organism: an organism or community that the file does not name
4 reactions.
The model file names no subsystems; reactions are grouped by the subsystem or pathway that their identifiers have in BiGG, VMH, KEGG or MetaCyc, so a group may be only a fragment of its pathway.

1. DH36M
   (3S)-3,6-Diaminohexanoate => (3S,5S)-3,5-diaminohexanoate + H+  (cytosol)

2. DH35O
   (3S,5S)-3,5-diaminohexanoate + H2O + NAD+ => (S)-5-amino-3-oxohexanoate + NADH + Ammonium  (cytosol)

3. A53C
   (S)-5-amino-3-oxohexanoate + Acetyl-CoA + 3 H+ => L-3-aminobutyryl-CoA + Acetoacetate  (cytosol)

4. AB3CL
   L-3-aminobutyryl-CoA + H+ => Crotonyl-CoA + Ammonium  (cytosol)